Flavonoid biosynthesis in Setaria italica
Subsystem of Setaria_italica_SEED_model (dengxiao01/model_contorl), a genome-scale metabolic model of Setaria italica. It holds 4 reactions and 5 genes.
The model file names no subsystems; reactions are grouped by the subsystem or pathway that their identifiers have in BiGG, VMH, KEGG or MetaCyc, so a group may be only a fragment of its pathway.

reaction | equation | compartment | EC | gene rule | PMID
Malonyl-CoA:4-Coumaroyl-CoA malonyltransferase(cyclizing) | 3 H+ + 3 Malonyl-CoA + 4-Coumaroyl-CoA => 4 CoA + 3 CO2 + Isosalipurpol | cytosol_0 | 2.3.1.74 | Si009991m or Si026463m or Si009992m or Si010275m | -
Malonyl-CoA:4-Coumaroyl-CoA malonyltransferase(cyclizing) | 3 H+ + 3 Malonyl-CoA + 4-Coumaroyl-CoA => 4 CoA + 3 CO2 + Isosalipurpol | nucleus_0 | 2.3.1.74 | Si009991m or Si026463m or Si009992m or Si010275m | -
Malonyl-CoA:4-Coumaroyl-CoA malonyltransferase(cyclizing) | 3 H+ + 3 Malonyl-CoA + 4-Coumaroyl-CoA => 4 CoA + 3 CO2 + Isosalipurpol | endoplasmic_Reticulum_0 | 2.3.1.74 | Si009991m or Si026463m or Si009992m or Si010275m | -
flavonoid,NADPH:oxygen oxidoreductase (3'-hydroxylating) | NADPH + O2 + H+ + Naringenin => H2O + NADP + Eriodictyol | endoplasmic_Reticulum_0 | 1.14.13.21, 1.14.13.88 | Si035224m | -